One subsystem of AGORA2 Escherichia coli KTE34, a genome-scale metabolic model of Escherichia coli KTE34, version 2.01: 4 reactions and 6 genes.

- Adenine + 5-Phospho-alpha-D-ribose 1-diphosphate => AMP + Diphosphate in the cytosol. Adenine Phosphoribosyltransferase (EC 2.4.2.7, 2.4.2.8), encoded by WP_000127356.1 or WEY_RS18670.
- Guanine + 5-Phospho-alpha-D-ribose 1-diphosphate => GMP + Diphosphate in the cytosol. Guanine Phosphoribosyltransferase (EC 2.4.2.22, 2.4.2.7, 2.4.2.8), encoded by WEY_RS20070 or WEY_RS19515.
- Hypoxanthine + 5-Phospho-alpha-D-ribose 1-diphosphate => IMP + Diphosphate in the cytosol. Hypoxanthine Phosphoribosyltransferase (Hypoxanthine) (EC 2.4.2.8), encoded by WEY_RS20070.
- 5-Phospho-alpha-D-ribose 1-diphosphate + uracil => Diphosphate + UMP in the cytosol. uracil phosphoribosyltransferase (EC 2.4.2.9), encoded by unknown gene and (WP_001295473.1 or WEY_RS07785).

Subsystem: Nucleotide salvage pathway